filtered-Reactions.tbl (DriesClose/Validation-PaRMMoSaHN): SO4ASSIM-PWY2
Organism: an organism or community that the file does not name
4 reactions and 3 genes.

- ATP + Sulfate <=> PPi + APS in the cytosol. ATP:sulfate adenylyltransferase (EC 2.7.7.4), encoded by EGBHEG_10455 and EGBHEG_10460.
- 3 H+ + 3 NADPH + Sulfite => 3 H2O + 3 NADP + H2S in the cytosol. hydrogen-sulfide:NADP+ oxidoreductase (EC 1.8.1.2), encoded by EGBHEG_16630.
- 3 H2O + 4 NADP + Selenide <=> 2 H+ + 4 NADPH + Selenite in the cytosol. Hydrogen selenide:NADP+ oxidoreductase (EC 1.8.1.2), encoded by EGBHEG_16630.
- ATP + Selenate => PPi + H+ + Adenylylselenate in the cytosol. ATP:selenate adenylyltransferase (EC 2.7.7.4), encoded by EGBHEG_10455 and EGBHEG_10460.

Genes: EGBHEG_10455, EGBHEG_10460, EGBHEG_16630